3-chlorocatechol degradation I (ortho) in an organism or community that the file does not name
Subsystem of MGYG000313261.gff (ParkinsonLab/ChickenGIT_modeling), a genome-scale metabolic model of an organism or community that the file does not name. It holds 3 reactions and 1 gene.

1. 3-oxoadipate:NAD+ oxidoreductase (rxn02141_c0), EC 1.3.1.32
   H+ + NADH + Maleylacetate -> NAD + 3-Oxoadipate  (cytosol)
   Genes: MGYG000313261_28_11378_9951

2. 3-oxoadipate:NADP+ oxidoreductase (rxn02142_c0), EC 1.3.1.32
   H+ + NADPH + Maleylacetate -> NADP + 3-Oxoadipate  (cytosol)
   Genes: MGYG000313261_28_11378_9951

3. maleylacetate reductase (rxn16086_c0), EC 1.3.1.32
   H+ + NADH + 5-Methylmaleylacetate -> NAD + 2-Methyl-3-oxoadipate  (cytosol)
   Genes: MGYG000313261_28_11378_9951